Porphyrin and chlorophyll metabolism in Bifidobacterium thermacidophilum (metagenomic species pangenome msp_1099c)
Subsystem of Gut microbiome atlas model msp_1099c, a genome-scale metabolic model of Bifidobacterium thermacidophilum (metagenomic species pangenome msp_1099c). It holds 21 reactions.
The model file names no subsystems; reactions are grouped by the subsystem or pathway that their identifiers have in BiGG, VMH, KEGG or MetaCyc, so a group may be only a fragment of its pathway.

1. 5-Aminolevulinate hydro-lyase(adding 5-aminolevulinate and, EC 4.2.1.24
   2 5-Aminolevulinate → 2 H2O + H+ + Porphobilinogen  (cytosol)

2. Porphobilinogen ammonia-lyase (polymerizing), EC 2.5.1.61, 4.3.1.8
   H2O + 4 Porphobilinogen → 4 NH3 + Hydroxymethylbilane  (cytosol)

3. Hydroxymethylbilane hydro-lyase(cyclizing), EC 4.2.1.75
   Hydroxymethylbilane ⇌ H2O + UroporphyrinogenIII  (cytosol)

4. Uroporphyrinogen-III carboxy-lyase, EC 4.1.1.37
   4 H+ + UroporphyrinogenIII ⇌ 4 CO2 + CoproporphyrinogenIII  (cytosol)

5. coproporphyrinogen-III:S-adenosyl-L-methionine, EC 1.3.99.22
   2 S-Adenosyl-L-methionine + CoproporphyrinogenIII ⇌ 2 CO2 + 2 L-Methionine + ProtoporphyrinogenIX + 2 5'-Deoxyadenosine  (cytosol)

6. Fe(II):oxygen oxidoreductase, EC 1.16.3.1
   O2 + 4 H+ + 4 Fe2+ → 2 H2O + 4 fe3  (cytosol)

7. Protoporphyrin ferro-lyase, EC 4.99.1.1
   Protoporphyrin + Fe2+ → Heme + 2 H+  (cytosol)

8. (S)-4-Amino-5-oxopentanoate 4,5-aminomutase, EC 5.4.3.8
   5-Aminolevulinate ⇌ L-Glutamate1-semialdehyde  (cytosol)

9. L-glutamate-semialdehyde: NADP+, EC 1.2.1.70
   NADPH + H+ + L-Glutamyl-tRNA-Glu ⇌ NADP + L-Glutamate1-semialdehyde + tRNA-Glu  (cytosol)

10. L-Glutamate:tRNA(Glu) ligase (AMP-forming), EC 6.1.1.17, 6.1.1.24
   ATP + L-Glutamate + H+ + tRNA-Glu → PPi + AMP + L-Glutamyl-tRNA-Glu  (cytosol)

11. UDPglucuronate beta-D-glucuronosyltransferase(acceptor-unspecific), EC 2.4.1.17
   2 H+ + 2 UDPglucuronate + Bilirubin → 2 UDP + Bilirubin-bisglucuronoside  (cytosol)

12. Nicotinate-nucleotide:dimethylbenzimidazole, EC 2.4.2.21
   Nicotinate ribonucleotide + Dimethylbenzimidazole ⇌ H+ + Niacin + alpha-Ribazole 5'-phosphate  (cytosol)

13. Uroporphyrinogen I carboxy-lyase, EC 4.1.1.37
   4 H+ + UroporphyrinogenI ⇌ 4 CO2 + CoproporphyrinogenI  (cytosol)

14. L-threonine-O-3-phosphate carboxy-lyase, EC 4.1.1.81
   H+ + L-Threonine phosphate → CO2 + (R)-1-Aminopropan-2-yl phosphate  (cytosol)

15. cob(I)alamin adenosyltransferase, EC 2.5.1.17
   ATP + Cbl ⇌ Calomide + Triphosphate  (cytosol)

16. ATP:cob(I)yrinic acid-a,c-diamide Cobeta-adenosyltransferase, EC 2.5.1.17
   Triphosphate + Adenosyl cobyrinate diamide → ATP + Cob(I)yrinate diamide  (cytosol)

17. ATP:cobinamide Cobeta-adenosyltransferase, EC 2.5.1.17
   Triphosphate + Adenosyl cobinamide → ATP + Cobinamide  (cytosol)

18. S-Adenosyl-L-methionine:precorrin-4 C20-methyltransferase, EC 2.1.1.130
   S-Adenosyl-L-methionine + H+ + Precorrin 2 ⇌ S-Adenosyl-homocysteine + Precorrin 3A  (cytosol)

19. rxn07587, EC 2.1.1.195
   S-Adenosyl-homocysteine + H+ + Cobalt-precorrin 6 → S-Adenosyl-L-methionine + Cobalt-precorrin 5B  (cytosol)

20. S-adenosyl-L-methionine:cobalt-factor-II C20-methyltransferase, EC 2.1.1.151
   S-Adenosyl-L-methionine + Cobalt-precorrin 2 ⇌ S-Adenosyl-homocysteine + Cobalt-factor III  (cytosol)

21. rxn07586, EC 3.7.1.12
   H+ + Acetaldehyde + Cobalt-precorrin 5B → H2O + Cobalt-precorrin 5  (cytosol)